One subsystem of Model Exported from COBRA Toolbox (emilpaulitz/PCM), a genome-scale metabolic model of an organism or community that the file does not name: 9 reactions and 9 genes.

1. L-Leucine:2-oxoglutarate aminotransferase, EC 2.6.1.42
   alpha-Ketoglutarate, 2-Oxoglutarate + L-Leucine <-> Glutamate + 4-Methyl-2-oxopentanoate  (chloroplast)

2. L-Valine:2-oxoglutarate aminotransferase, EC 2.6.1.42
   alpha-Ketoglutarate, 2-Oxoglutarate + L-Valine <-> Glutamate + 3-Methyl-2-oxobutanoate  (chloroplast)

3. 2-(3'-methylthio)hexylmalate hydroxymutase, EC 4.2.1.170
   2-(6'-Methylthio)hexylmalic acid -> 3-(6'-Methylthio)hexylmalic acid  (chloroplast)
   Genes: lcl_NC_050099.1_prot_NP_001132276.1_5788 or lcl_NC_050099.1_prot_XP_008676589.1_5789 or lcl_NC_050099.1_prot_XP_008679969.2_5777 or lcl_NC_050099.1_prot_XP_023157924.1_5790 or lcl_NC_050100.1_prot_NP_001354127.1_2782 or lcl_NC_050100.1_prot_XP_023158279.1_2781
   Note: Imported from aragem model, gpr from Uniprot

4. 2-(3'-methylthio)butylmalate hydroxymutase, EC 4.2.1.170
   2-(4'-Methylthio)butylmalic acid -> 3-(4'-Methylthio)butylmalic acid  (chloroplast)
   Genes: lcl_NC_050099.1_prot_NP_001132276.1_5788 or lcl_NC_050099.1_prot_XP_008676589.1_5789 or lcl_NC_050099.1_prot_XP_008679969.2_5777 or lcl_NC_050099.1_prot_XP_023157924.1_5790 or lcl_NC_050100.1_prot_NP_001354127.1_2782 or lcl_NC_050100.1_prot_XP_023158279.1_2781
   Note: Imported from aragem model, gpr from Uniprot

5. 2-(3'-methylthio)heptylmalate hydroxymutase, EC 4.2.1.170
   2-(7'-Methylthio)heptylmalic acid -> 3-(7'-Methylthio)heptylmalic acid  (chloroplast)
   Genes: lcl_NC_050099.1_prot_NP_001132276.1_5788 or lcl_NC_050099.1_prot_XP_008676589.1_5789 or lcl_NC_050099.1_prot_XP_008679969.2_5777 or lcl_NC_050099.1_prot_XP_023157924.1_5790 or lcl_NC_050100.1_prot_NP_001354127.1_2782 or lcl_NC_050100.1_prot_XP_023158279.1_2781
   Note: Imported from aragem model, gpr from Uniprot

6. 2-(3'-methylthio)propylmalate hydroxymutase, EC 4.2.1.170
   2-(3'-Methylthio)propylmalic acid -> 3-(3'-Methylthio)propylmalic acid  (chloroplast)
   Genes: lcl_NC_050099.1_prot_NP_001132276.1_5788 or lcl_NC_050099.1_prot_XP_008676589.1_5789 or lcl_NC_050099.1_prot_XP_008679969.2_5777 or lcl_NC_050099.1_prot_XP_023157924.1_5790 or lcl_NC_050100.1_prot_NP_001354127.1_2782 or lcl_NC_050100.1_prot_XP_023158279.1_2781
   Note: Imported from aragem model, gpr from Uniprot

7. 2-(3'-methylthio)pentylmalate hydroxymutase, EC 4.2.1.170
   2-(5'-Methylthio)pentylmalic acid -> 3-(5'-Methylthio)pentylmalic acid  (chloroplast)
   Genes: lcl_NC_050099.1_prot_NP_001132276.1_5788 or lcl_NC_050099.1_prot_XP_008676589.1_5789 or lcl_NC_050099.1_prot_XP_008679969.2_5777 or lcl_NC_050099.1_prot_XP_023157924.1_5790 or lcl_NC_050100.1_prot_NP_001354127.1_2782 or lcl_NC_050100.1_prot_XP_023158279.1_2781
   Note: Imported from aragem model, gpr from Uniprot

8. tetrahomomethionine:2-oxo-acid aminotransferase, EC 2.6.1.-
   2-Oxo-8-methylthiooctanoic acid + L-Amino acid -> 2-Oxo acid + Tetrahomomethionine  (chloroplast)
   Genes: lcl_NC_050098.1_prot_NP_001141224.1_4381 or lcl_NC_050100.1_prot_NP_001355942.1_6232
   Note: Imported from aragem model, gpr from Uniprot

9. L-methionine:2-oxo-acid aminotransferase, EC 2.6.1.88
   L-Methionine + 2-Oxo acid -> L-Amino acid + 4-Methylthio-2-oxobutanoic acid  (chloroplast)
   Genes: LOC100283367
   Note: Evidence and GPR from Uniprot or BRENDA

Genes: lcl_NC_050099.1_prot_NP_001132276.1_5788, lcl_NC_050099.1_prot_XP_008676589.1_5789, lcl_NC_050099.1_prot_XP_008679969.2_5777, lcl_NC_050099.1_prot_XP_023157924.1_5790, lcl_NC_050100.1_prot_NP_001354127.1_2782, lcl_NC_050100.1_prot_XP_023158279.1_2781, lcl_NC_050098.1_prot_NP_001141224.1_4381, lcl_NC_050100.1_prot_NP_001355942.1_6232, LOC100283367

Subsystem: Glucosinolate biosynthesis